One subsystem of GCA_030296915.1 (dienerlab/2026_strain_course), a genome-scale metabolic model of an organism or community that the file does not name: 24 reactions and 4 genes.

reaction | equation | compartment | EC | gene rule | PMID
Ethanol:NAD+ oxidoreductase | NAD + Ethanol <-> H+ + NADH + Acetaldehyde | cytosol | 1.1.1.1 | AP028031_1_2462 | -
Glycerol:NAD+ oxidoreductase | NAD + Glycerol <-> H+ + NADH + D-Glyceraldehyde | cytosol | 1.1.1.1 | AP028031_1_1129 or AP028031_1_1998 or AP028031_1_2462 | -
L-Leucine:2-oxoglutarate aminotransferase | 2-Oxoglutarate + L-Leucine <-> L-Glutamate + 4MOP | cytosol | 2.6.1.42 | AP028031_1_1959 | -
L-Valine:2-oxoglutarate aminotransferase | 2-Oxoglutarate + L-Valine <-> L-Glutamate + 3-Methyl-2-oxobutanoate | cytosol | 2.6.1.42 | AP028031_1_1959 | -
L-Isoleucine:2-oxoglutarate aminotransferase | 2-Oxoglutarate + L-Isoleucine <-> L-Glutamate + 3MOP | cytosol | 2.6.1.42 | AP028031_1_1959 | -
(3S)-3-Methyl-2-oxopentanoate carboxy-lyase | H+ + 3MOP -> CO2 + 2-Methylbutanal | cytosol | 4.1.1.72 | - | -
Retinol:NAD+ oxidoreductase | NAD + Retinol <-> H+ + NADH + Retinal | cytosol | 1.1.1.1 | AP028031_1_2462 | -
(R)-Mevalonate:NAD+ oxidoreductase | NADH + Mevaldate -> NAD + Mevalonic acid | cytosol | 1.1.1.1 | AP028031_1_2462 | -
Propane-1,3-diol:NAD+ 1-oxidoreductase | H+ + NADH + Propanal <-> NAD + Optal | cytosol | 1.1.1.1 | AP028031_1_2462 | -
Phenylethylalcohol:NAD+ oxidoreductase | NAD + 2-phenylethanol <-> H+ + NADH + alpha-Tolualdehyde | cytosol | 1.1.1.1 | AP028031_1_2462 | -
4-Hydroxyphenylethanol:NAD+ oxidoreductase | NAD + Tyrosol <-> H+ + NADH + 4-Hydroxyphenylacetaldehyde | cytosol | 1.1.1.1 | AP028031_1_2462 | -
rxn03282 | NAD + 5beta-Cholestane-3alpha,7alpha,26-triol <-> H+ + NADH + 3alpha,7alpha-Dihydroxy-5beta-cholestan-26-al | cytosol | 1.1.1.1 | AP028031_1_2462 | -
3,4-Dihydroxyphenylethyleneglycol:NAD+ oxidoreductase | NAD + 3,4-Dihydroxyphenylethyleneglycol <-> H+ + NADH + 3,4-Dihydroxymandelaldehyde | cytosol | 1.1.1.1 | AP028031_1_2462 | -
3-Methylbutanol:NAD(P) oxidoreductase | NAD + Isoamyl alcohol <-> H+ + NADH + 3-Methylbutanal | cytosol | 1.1.1.1 | AP028031_1_2462 | -
1-hydroxymethylnaphthalene:NAD+ oxidoreductase | NAD + 1-Naphthalenemethanol <-> H+ + NADH + 1-Naphthaldehyde | cytosol | 1.1.1.1 | AP028031_1_2462 | -
(2-naphthyl)methanol:NAD+ oxidoreductase | NAD + (2-Naphthyl)methanol <-> H+ + NADH + 2-Naphthaldehyde | cytosol | 1.1.1.1 | AP028031_1_2462 | -
Trichloroethanol:NAD+ oxidoreductase | H+ + NADH + Chloral hydrate -> H2O + NAD + Trichloroethanol | cytosol | 1.1.1.1 | AP028031_1_2462 | -
alcophosphamide:NAD+ oxidoreductase | H+ + NADH + Aldophosphamide <-> NAD + Alcophosphamide | cytosol | 1.1.1.1 | AP028031_1_2462 | -
2-phenyl-1,3-propanediol monocarbamate:NAD+ oxidoreductase | NAD + 2-Phenyl-1,3-propanediol monocarbamate <-> H+ + NADH + 3-Carbamoyl-2-phenylpropionaldehyde | cytosol | 1.1.1.1 | AP028031_1_2462 | -
4-hydroxy-5-phenyltetrahydro-1,3-oxazin-2-one:NAD+ oxidoreductase | NAD + 4-Hydroxy-5-phenyltetrahydro-1,3-oxazin-2-one <-> H+ + NADH + 5-Phenyl-1,3-oxazinane-2,4-dione | cytosol | 1.1.1.1 | AP028031_1_2462 | -
3-Methyl-2-oxobutanoate decarboxylase | CO2 + 2-methylpropanal -> H+ + 3-Methyl-2-oxobutanoate | cytosol | 4.1.1.72 | - | -
aldehyde dehydrogenase (isobutyl alcohol, NAD) | H+ + NADH + 2-methylpropanal -> NAD + Isobutyl alcohol | cytosol | 1.1.1.1 | AP028031_1_2462 | -
trans-3-Chloro-2-propene-1-ol:NAD+ oxidoreductase | NAD + trans-3-Chloro-2-propene-1-ol <-> H+ + NADH + 3-Chloroallyl aldehyde | cytosol | 1.1.1.1 | AP028031_1_2462 | -
cis-3-Chloro-2-propene-1-ol:NAD+ oxidoreductase | NAD + cis-3-Chloro-2-propene-1-ol <-> H+ + NADH + cis-3-Chloroallyl aldehyde | cytosol | 1.1.1.1 | AP028031_1_2462 | -

Genes: AP028031_1_2462, AP028031_1_1129, AP028031_1_1998, AP028031_1_1959

Subsystem: L-valine degradation II